beta-Alanine metabolism - Geobacillus thermoleovorans CCB_US3_UF5
KEGG pathway gte00410
Organism: Geobacillus thermoleovorans CCB_US3_UF5 (Prokaryotes > Bacteria > Bacilli > Geobacillus)
Projected from a reference pathway through KEGG orthologs, so not all of it need apply to this organism.
Only part of this genome's gene assignments is listed here.
Class: Metabolism > Metabolism of other amino acids

## Reactions
Propanoyl-CoA <=> Propenoyl-CoA. Electron-transferring flavoprotein + Propanoyl-CoA <=> Reduced electron-transferring flavoprotein + Propenoyl-CoA (R04432, EC 1.3.8.1). Catalysed by butyryl-CoA dehydrogenase: GTCCBUS3UF5_38110.
3-Oxopropanoate => Acetyl-CoA. 3-Oxopropanoate + CoA + NAD+ <=> Acetyl-CoA + CO2 + NADH + H+ (R00705, EC 1.2.1.18, 1.2.1.27). Catalysed by malonate-semialdehyde dehydrogenase (acetylating) / methylmalonate-semialdehyde dehydrogenase: GTCCBUS3UF5_16590, GTCCBUS3UF5_22510.
3-Oxopropanoate => Acetyl-CoA. 3-Oxopropanoate + CoA + NADP+ <=> Acetyl-CoA + CO2 + NADPH + H+ (R00706, EC 1.2.1.18). Catalysed by malonate-semialdehyde dehydrogenase (acetylating) / methylmalonate-semialdehyde dehydrogenase: GTCCBUS3UF5_16590, GTCCBUS3UF5_22510.
beta-Alanine => Pantothenate. ATP + (R)-Pantoate + beta-Alanine <=> AMP + Diphosphate + Pantothenate (R02473, EC 6.3.2.1). Catalysed by pantoate--beta-alanine ligase: GTCCBUS3UF5_24650.
3-Aminopropanal => beta-Alanine. 3-Aminopropanal + NAD+ + H2O <=> beta-Alanine + NADH + H+ (R00904, EC 1.2.1.3). Catalysed by aldehyde dehydrogenase (NAD+): GTCCBUS3UF5_2070, GTCCBUS3UF5_23110.
4-Aminobutyraldehyde => 4-Aminobutanoate. 4-Aminobutyraldehyde + NAD+ + H2O <=> 4-Aminobutanoate + NADH + H+ (R02549, EC 1.2.1.3). Catalysed by aldehyde dehydrogenase (NAD+): GTCCBUS3UF5_2070, GTCCBUS3UF5_23110.
